One subsystem of Model Exported from COBRA Toolbox (emilpaulitz/PCM), a genome-scale metabolic model of an organism or community that the file does not name: 5 reactions and 3 genes.

1. O-Phospho-4-hydroxy-L-threonine phospho-lyase (adding water), EC 4.2.3.1
   H2O, water + O-Phospho-4-hydroxy-L-threonine <=> Orthophosphate + 2 H+, proton + 4-Hydroxy-L-threonine  (chloroplast)
   Genes: lcl_NC_052402.1_prot_XP_008803235.1_1778

2. ATP:pyridoxal 5'-phosphotransferase, EC 2.7.1.35
   Adenosine 5-triphosphate + H+, proton + Pyridoxal => Adenosine 5-diphosphate + Pyridoxal phosphate  (chloroplast)
   Genes: LOC103712918
   Note: Imported from aragem model, gpr from Uniprot

3. ATP:pyridoxine 5'-phosphotransferase, EC 2.7.1.35
   Adenosine 5-triphosphate + H+, proton + Pyridoxine => Adenosine 5-diphosphate + Pyridoxine phosphate  (chloroplast)
   Genes: LOC103712918
   Note: Imported from aragem model, gpr from Uniprot

4. ATP:pyridoxal 5'-phosphotransferase, EC 2.7.1.35
   Adenosine 5-triphosphate + H+, proton + Pyridoxamine => Adenosine 5-diphosphate + Pyridoxamine phosphate  (chloroplast)
   Genes: LOC103712918
   Note: Imported from aragem model, gpr from Uniprot

5. D-ribose 5-phosphate,D-glyceraldehyde 3-phosphate pyridoxal 5'-phosphate-lyase (glutamine-hydrolyzing), EC 4.3.3.6
   Glutamine + H+, proton + D-Ribose 5-phosphate + Glyceraldehyde 3-phosphate => 3 H2O, water + Orthophosphate + Glutamate + Pyridoxal phosphate  (chloroplast)
   Genes: lcl_NC_052392.1_prot_XP_008777114.2_3387
   Note: Evidence and GPR from Uniprot or BRENDA

Genes: lcl_NC_052402.1_prot_XP_008803235.1_1778, LOC103712918, lcl_NC_052392.1_prot_XP_008777114.2_3387

Subsystem: Vitamin B6 metabolism